One subsystem of AGORA2 Escherichia coli MA6, a genome-scale metabolic model of Escherichia coli MA6, version 2.01: 15 reactions and 22 genes.

1. 2-dehydro-3-deoxy-6-phosphogalactonate aldolase, EC 4.1.2.21
   2-Dehydro-3-deoxy-D-galactonate 6-phosphate <-> Glyceraldehyde 3-phosphate + Pyruvate  (cytosol)
   Genes: BE28_RS05705
   MetaNetX MNXR55208

2. Tagatose-bisphosphate aldolase, EC 4.1.2.40
   D-Tagatose 1,6-biphosphate <-> Dihydroxyacetone phosphate + Glyceraldehyde 3-phosphate  (cytosol)
   Genes: BE28_RS05325
   MetaNetX MNXR51075

3. galactose-6-phosphate isomerase, EC 5.3.1.26
   6-Phospho-D-galactose <-> D-Tagatose 6-phosphate  (cytosol)
   Genes: WP_000151715.1 or BE28_RS23285
   MetaNetX MNXR55526

4. Galactitol-1-phosphate dehydrogenase, EC 1.1.1.251
   Galactitol 1-phosphate + NAD+ <-> H+ + NADH + D-Tagatose 6-phosphate  (cytosol)
   Genes: (BE28_RS10545 or WP_000844219.1) or (WP_000844219.1 or BE28_RS10545)
   MetaNetX MNXR2713

5. galactitol-1-phosphate:NAD+ oxidoreductase
   Galactitol 1-phosphate + NAD+ <-> L-Tagatose 6-phosphate + NADH  (cytosol)
   Genes: WP_000844219.1 or BE28_RS10545

6. 3-Ketolactose galactohydrolase
   3-Ketolactose + H2O <-> 3-Keto-beta-D-galactose + beta D-glucose  (cytosol)
   Genes: WP_000177948.1 or BE28_RS21595

7. b-galactosidase, EC 3.2.1.23
   H2O + Lactose -> D-Galactose + D-glucose  (cytosol)
   Genes: (WP_000177948.1 or BE28_RS21595) or (WP_000177948.1 or BE28_RS21595)
   MetaNetX MNXR93705

8. D-Galactose:NAD+ 1-oxidoreductase
   D-Galactose + H+ + NADH <-> galactitol + NAD+  (cytosol)
   Genes: WP_001186359.1

9. D-Galactose:NADP+ 1-Oxidoreductase, EC 1.1.1.21
   D-Galactose + H+ + NADPH <-> galactitol + NADP+  (cytosol)
   Genes: WP_001186359.1
   Rhea 37970; KEGG R01095; MetaNetX MNXR100003

10. Galactokinase, EC 2.7.1.6
   ATP + D-Galactose -> ADP + D-galactopyranose 1-phosphate + H+  (cytosol)
   Genes: WP_000053415.1 or BE28_RS19630
   MetaNetX MNXR32659

11. Galactose-1-Phosphate Uridylyltransferase, EC 2.7.7.10, 2.7.7.64
   D-galactopyranose 1-phosphate + H+ + UTP <-> Diphosphate + UDP-D-galactose(2-)  (cytosol)
   Genes: BE28_RS19625 or WP_000191541.1
   Rhea 14212; KEGG R00502; MetaNetX MNXR100014

12. UDPglucose 4-Epimerase, EC 5.1.3.2
   UDPglucose <-> UDP-D-galactose(2-)  (cytosol)
   Genes: BE28_RS10760 or BE28_RS19620 or WP_001265443.1 or BE28_RS10765
   KEGG R00291; MetaNetX MNXR105057

13. UDPglucose-Hexose-1-Phosphate Uridylyltransferase, EC 2.7.7.12
   D-galactopyranose 1-phosphate + UDPglucose <-> D-Glucose 1-phosphate + UDP-D-galactose(2-)  (cytosol)
   KEGG R00955; MetaNetX MNXR105090

14. UTP-Glucose-1-Phosphate Uridylyltransferase, EC 2.7.7.9
   D-Glucose 1-phosphate + H+ + UTP <-> Diphosphate + UDPglucose  (cytosol)
   Genes: BE28_RS15655 or WP_000183060.1 or WP_000718995.1 or BE28_RS0127505
   MetaNetX MNXR69105

15. 1,4-Lactone hydroxyacylhydrolase
   1,4-Lactone + H2O <-> 4-Hydroxyacid + H+  (cytosol)
   Genes: WP_000635546.1

Genes: BE28_RS05705, WP_001186359.1, WP_000151715.1, BE28_RS23285, WP_000053415.1, BE28_RS19630, BE28_RS19625, WP_000191541.1, BE28_RS15655, WP_000183060.1, WP_000718995.1, BE28_RS0127505, BE28_RS10545, WP_000844219.1, WP_000177948.1, BE28_RS21595, WP_000635546.1, BE28_RS05325, BE28_RS10760, BE28_RS19620, WP_001265443.1, BE28_RS10765

Subsystem: Galactose metabolism